AGORA2 Acinetobacter baumannii Canada BC 5: Tryptophan metabolism
Organism: Acinetobacter baumannii Canada BC 5
11 reactions and 21 genes.

1. Acetyl Coenzyme A C-Acetyltransferase, EC 2.3.1.9
   2 Acetyl-CoA <-> Acetoacetyl-CoA + Coenzyme A  (cytosol)
   Genes: (ACINBC5_RS17690 or ACINBC5_RS13115 or ACINBC5_RS11485 or ACINBC5_RS22415 or ACINBC5_RS17735) or (ACINBC5_RS22415 or ACINBC5_RS11485 or ACINBC5_RS09650 or ACINBC5_RS17690 or ACINBC5_RS12375 or ACINBC5_RS17735 or ACINBC5_RS12180 or ACINBC5_RS13115)

2. anthranilate synthase, EC 4.1.3.27
   chorismate + L-glutamine -> anthranilate + L-glutamate + proton + Pyruvate  (cytosol)
   Genes: 903895.3.2126_2.peg or 903895.3.3611_1.peg

3. anthranilate phosphoribosyltransferase, EC 2.4.2.18
   anthranilate + 5-Phospho-alpha-D-ribose 1-diphosphate -> Diphosphate + N-(5-Phospho-D-ribosyl)anthranilate  (cytosol)
   Genes: 903895.3.2129_5.peg

4. phosphoribosylanthranilate isomerase, EC 5.3.1.24
   N-(5-Phospho-D-ribosyl)anthranilate <-> 1-(2-Carboxyphenylamino)-1-deoxy-D-ribulose 5-phosphate  (cytosol)
   Genes: 903895.3.2701_6.peg

5. indole-3-glycerol-phosphate synthase, EC 4.1.1.48
   1-(2-Carboxyphenylamino)-1-deoxy-D-ribulose 5-phosphate + proton -> C-(3-Indolyl)-glycerol 3-phosphate + Carbon dioxide + Water  (cytosol)
   Genes: 903895.3.2130_9.peg

6. tryptophan synthase (indoleglycerol phosphate), EC 4.2.1.20
   C-(3-Indolyl)-glycerol 3-phosphate + L-serine -> Glyceraldehyde 3-phosphate + Water + L-tryptophan  (cytosol)
   Genes: 903895.3.2695_10.peg or 903895.3.2700_11.peg

7. (1S,2R)-1-C-(indol-3-yl)glycerol 3-phosphate, EC 4.2.1.20
   C-(3-Indolyl)-glycerol 3-phosphate <-> Glyceraldehyde 3-phosphate + Indole  (cytosol)
   Genes: ACINBC5_RS17840 and ACINBC5_RS17815

8. tryptophan synthase (indole), EC 4.2.1.122, 4.2.1.20
   Indole + L-serine -> Water + L-tryptophan  (cytosol)
   Genes: ACINBC5_RS17815 and ACINBC5_RS17840

9. anthranilate synthase 2, EC 4.1.3.27
   chorismate + Ammonium -> anthranilate + Water + proton + Pyruvate  (cytosol)
   Genes: ACINBC5_RS22265 and ACINBC5_RS15095

10. N-Formyl-L-Kynurenine Amidohydrolase, EC 3.5.1.9
   N-formyl-L-kynurenine + Water -> L-kynurenine + Formate + proton  (cytosol)
   Genes: ACINBC5_RS0104375

11. 3-Hydroxy-L-Kynurenine Hydrolase, EC 3.7.1.3
   Water + 3-hydroxy-L-kynurenine -> 3-hydroxyanthranilate + L-alanine  (cytosol)
   Genes: ACINBC5_RS12720